Transport of unknown mechanism in an organism or community that the file does not name
Subsystem of bin_19 (msysbio/microbetag), a genome-scale metabolic model of an organism or community that the file does not name. It holds 3 reactions.
The model file names no subsystems; reactions are grouped by the subsystem or pathway that their identifiers have in BiGG, VMH, KEGG or MetaCyc, so a group may be only a fragment of its pathway.

reaction | equation | compartment | EC | gene rule | PMID
DH23t | 2,3-Dihydroxybenzoate [cytosol] + H+ [cytosol] → 2,3-dihydroxybenzoate [extracellular space] | several | - | - | -
Boundary reactions, extracellular space, leaves the system: Acetamide.
Boundary reactions, cytosol, both ways: Biotin.